One subsystem of Aquificota (hariszaf/metabolic_toy_model), a genome-scale metabolic model of an organism or community that the file does not name: 9 reactions and 5 genes.
The model file names no subsystems; reactions are grouped by the subsystem or pathway that their identifiers have in BiGG, VMH, KEGG or MetaCyc, so a group may be only a fragment of its pathway.

- D-Ribulose5-phosphate -> Formate + H+ + 3-4-dihydroxy-2-butanone4-phosphate in the cytosol. D-ribulose 5-phosphate formate-lyase (L-3,4-dihydroxybutan-2-one 4-phosphate-forming) (EC 4.1.99.12), encoded by AAC06638.
- 4--1-D-Ribitylamino-5-aminouracil + 3-4-dihydroxy-2-butanone4-phosphate -> 2 H2O + Phosphate + H+ + 6-7-Dimethyl-8--1-D-ribityllumazine in the cytosol. 5-amino-6-(D-ribitylamino)uracil butanedionetransferase (EC 2.5.1.78), encoded by AAC06489.
- H+ + 2 6-7-Dimethyl-8--1-D-ribityllumazine -> Riboflavin + 4--1-D-Ribitylamino-5-aminouracil in the cytosol. 6,7-Dimethyl-8-(1-D-ribityl)lumazine:6,7-dimethyl-8-(1-D-ribityl)lumazine 2,3-butanediyltransferase (EC 2.5.1.9), encoded by AAC07572.
- ATP + Riboflavin -> ADP + FMN + H+ in the cytosol. ATP:riboflavin 5'-phosphotransferase (EC 2.7.1.26), encoded by AAC06488.
- ATP + FMN -> PPi + FAD in the cytosol. ATP:FMN adenylyltransferase (EC 2.7.7.2), encoded by AAC06488.
- 3 H2O + GTP -> PPi + Formate + 3 H+ + 2,5-Diamino-6-(5'-phosphoribosylamino)-4-pyrimidineone in the cytosol. GTP 7,8-8,9-dihydrolase (diphosphate-forming) (EC 3.5.4.25), encoded by AAC06638.
- H2O + H+ + 2,5-Diamino-6-(5'-phosphoribosylamino)-4-pyrimidineone -> NH3 + 5-Amino-6--5-phosphoribosylaminouracil in the cytosol. 2,5-Diamino-6-hydroxy-4-(5-phosphoribosylamino)-pyrimidine 2-aminohydrolase (EC 3.5.4.26), encoded by AAC06487.
- NADP + 5-Amino-6--5-phosphoribitylaminouracil <-> NADPH + H+ + 5-Amino-6--5-phosphoribosylaminouracil in the cytosol. 5-amino-6-(5-phosphoribitylamino)uracil:NADP+ 1'-oxidoreductase (EC 1.1.1.193), encoded by AAC06487.
- H2O + H+ + 2,5-diamino-6-ribitylamino-4(3H)-pyrimidinone 5'-phosphate -> NH3 + 5-Amino-6--5-phosphoribitylaminouracil in the cytosol. 2,5-diamino-6-ribitylamino-4(3H)-pyrimidinone 5'-phosphate deaminase (EC 3.5.4.-), encoded by AAC06487.

Genes: AAC06638, AAC06488, AAC06489, AAC07572, AAC06487

Subsystem: Riboflavin metabolism